AGORA2 Escherichia coli AI27: Glycerophospholipid metabolism (part 1 of 2)
Organism: Escherichia coli AI27
162 reactions and 67 genes.

1. CDPcholine:1-alkenyl-2-acylglycerol cholinephosphotransferase
   1-Alkenyl-2-acylglycerol + CDPcholine ⇌ Choline plasmalogen + CMP + proton  (cytosol)
   Genes: WP_001297350.1

2. Acetyl-CoA:1-alkyl-sn-glycero-3-phosphate 2-O-acetyltransferase
   1-alkyl-sn-glycerol 3-phosphate(1-) + Acetyl-CoA + proton ⇌ 2-Acetyl-1-alkyl-sn-glycero-3-phosphate + Coenzyme A  (cytosol)
   Genes: ECAI27_RS08795 or WP_000989414.1

3. 14-methyl-hexa-decanoyl-ACP[acyl-carrier-protein] transferase, EC 2.3.1.180
   14-methyl-hexa-decanoyl-ACP + Coenzyme A ⇌ acyl carrier protein + fa12coa,Anteiso-C17:0 CoA Anteisoheptadecanoyl-CoA  (cytosol)
   Genes: ECAI27_RS16270

4. 2-methylbutanoyl-CoA[acyl-carrier-protein] transferase, EC 2.3.1.180
   2-methylbutanoyl-CoA(4-) + acyl carrier protein ⇌ 2-methylbutanoyl-ACP,2-methylbutyryl-ACP + Coenzyme A  (cytosol)
   Genes: ECAI27_RS16270

5. 12-methyl-tetra-decanoyl-ACP[acyl-carrier-protein] transferase, EC 2.3.1.180
   12-methyl-tetra-decanoyl-ACP + Coenzyme A ⇌ acyl carrier protein + fa4coa,Anteiso-C15:0 CoA Anteisopentadecanoyl-CoA  (cytosol)
   Genes: ECAI27_RS16270

6. 2-methylpropionyl-CoA[acyl-carrier-protein] transferase, EC 2.3.1.180
   acyl carrier protein + isobutyryl-CoA(4-) ⇌ 2-methylpropionyl-ACP,isobutyryl-ACP + Coenzyme A  (cytosol)
   Genes: ECAI27_RS16270

7. 14-methyl-pentadecanoyl-ACP[acyl-carrier-protein] transferase, EC 2.3.1.180
   14-methyl-pentadecanoyl-ACP + Coenzyme A ⇌ acyl carrier protein + fa6coa,Iso-C16:0 CoA Isohexadecanoyl-CoA  (cytosol)
   Genes: ECAI27_RS16270

8. 15-methyl-hexa-decanoyl-ACP[acyl-carrier-protein] transferase, EC 2.3.1.180
   15-methyl-hexa-decanoyl-ACP + Coenzyme A ⇌ acyl carrier protein + fa11coa, Iso-C17:0 CoA Isoheptadecanoyl-CoA  (cytosol)
   Genes: ECAI27_RS16270

9. 13-methyl-tetra-decanoyl-ACP[acyl-carrier-protein] transferase, EC 2.3.1.180
   13-methyl-tetra-decanoyl-ACP + Coenzyme A ⇌ acyl carrier protein + fa3coa,Iso-C15:0 CoA Isopentadecanoyl-CoA  (cytosol)
   Genes: ECAI27_RS16270

10. 12-methyl-tridecanoyl-ACP[acyl-carrier-protein] transferase, EC 2.3.1.180
   12-methyl-tridecanoyl-ACP + Coenzyme A ⇌ acyl carrier protein + fa1coa,Iso-C14:0 CoA Isotetradecanoyl-CoA  (cytosol)
   Genes: ECAI27_RS16270

11. 3-methylbutanoyl-CoA[acyl-carrier-protein] transferase, EC 2.3.1.180
   acyl carrier protein + Isovaleryl-CoA ⇌ 3-methylbutanoyl-ACP,isovaleryl-ACP + Coenzyme A  (cytosol)
   Genes: ECAI27_RS16270

12. hexadecanoyl-ACP[acyl-carrier-protein] transferase, EC 2.3.1.180
   Coenzyme A + Palmitoyl-ACP (n-C16:0ACP) ⇌ acyl carrier protein + Palmitoyl-CoA (n-C16:0CoA)  (cytosol)
   Genes: ECAI27_RS16270

13. stearyl-ACP[acyl-carrier-protein] transferase, EC 2.3.1.180
   Coenzyme A + Octadecanoyl-ACP (n-C18:0ACP) ⇌ acyl carrier protein + Stearoyl-CoA (n-C18:0CoA)  (cytosol)
   Genes: ECAI27_RS16270

14. tetradecanoyl-ACP[acyl-carrier-protein] transferase, EC 2.3.1.180
   Coenzyme A + Myristoyl-ACP (n-C14:0ACP) ⇌ acyl carrier protein + Tetradecanoyl-CoA (n-C14:0CoA)  (cytosol)
   Genes: ECAI27_RS16270

15. myristoyl-1-acylglycerol-3-phosphate O-acyltransferase, EC 2.3.1.51
   1-tetradecanoyl-sn-glycerol 3-phosphate + Tetradecanoyl-CoA (n-C14:0CoA) → Coenzyme A + 1,2-ditetradecanoyl-sn-glycerol 3-phosphate  (cytosol)
   Genes: WP_000965703.1 or ECAI27_RS20225

16. CDP-diacylglycerol synthetase (n-C14:0), EC 2.7.7.41
   CTP + proton + 1,2-ditetradecanoyl-sn-glycerol 3-phosphate → CDP-1,2-ditetradecanoylglycerol + Diphosphate  (cytosol)
   Genes: WP_000922446.1 or ECAI27_RS13375 or ECAI27_RS14840

17. CDP-Diacylglycerol pyrophostatase (n-C14:0), EC 3.6.1.26
   CDP-1,2-ditetradecanoylglycerol + Water → CMP + 2 proton + 1,2-ditetradecanoyl-sn-glycerol 3-phosphate  (cytosol)
   Genes: WP_000708994.1 or ECAI27_RS01220

18. Phosphatidylglycerol synthase (n-C14:0), EC 2.7.8.5
   CDP-1,2-ditetradecanoylglycerol + Glycerol 3-phosphate → CMP + proton + Phosphatidylglycerophosphate (ditetradecanoyl, n-C14:0)  (cytosol)
   Genes: WP_001160180.1 or ECAI27_RS14835 or ECAI27_RS0124605

19. phosphatidylglycerol phosphate phosphatase (n-C14:0), EC 3.1.3.27
   Water + Phosphatidylglycerophosphate (ditetradecanoyl, n-C14:0) → Phosphatidylglycerol (ditetradecanoyl, n-C14:0) + hydrogenphosphate  (cytosol)
   Genes: (WP_000154049.1 or ECAI27_RS10250) or (WP_001256538.1 or ECAI27_RS18115)

20. myristoyl-cardiolipin synthase, EC 2.7.8.-
   2 Phosphatidylglycerol (ditetradecanoyl, n-C14:0) ⇌ cardiolipin (tetratetradecanoyl, n-C14:0) + Glycerol  (cytosol)
   Genes: ECAI27_RS09910 or ECAI27_RS14290

21. palmitoyl-cardiolipin synthase, EC 2.7.8.-
   2 Phosphatidylglycerol (dihexadecanoyl, n-C16:0) ⇌ cardiolipin (tetrahexadecanoyl, n-C16:0) + Glycerol  (cytosol)
   Genes: ECAI27_RS14290 or ECAI27_RS09910

22. stearoyl-cardiolipin synthase, EC 2.7.8.-
   2 Phosphatidylglycerol (dioctadecanoyl, n-C18:0) ⇌ cardiolipin (tetraoctadecanoyl, n-C18:0) + Glycerol  (cytosol)
   Genes: ECAI27_RS14290 or ECAI27_RS09910

23. anteisopentadecanoyl-cardiolipin synthase, EC 2.7.8.-
   2 Phosphatidylglycerol (12-methyl-tetradecanoyl, anteiso-C15) ⇌ cardiolipin (12-methyl-tetradecanoyl, anteiso-C15) + Glycerol  (cytosol)
   Genes: ECAI27_RS09910 or ECAI27_RS14290

24. anteisoheptadecanoyl-cardiolipin synthase, EC 2.7.8.-
   2 Phosphatidylglycerol (14-methyl-hexadecanoyl, anteiso-C17) ⇌ cardiolipin (14-methyl-hexadecanoyl, anteiso-C17) + Glycerol  (cytosol)
   Genes: ECAI27_RS09910 or ECAI27_RS14290

25. isotetradecanoyl-cardiolipin synthase, EC 2.7.8.-
   2 Phosphatidylglycerol (12-methyltridecanoyl, iso-C14) ⇌ cardiolipin (12-methyl-tridecanoyl, iso-C14) + Glycerol  (cytosol)
   Genes: ECAI27_RS14290 or ECAI27_RS09910

26. isopentadecanoyl-cardiolipin synthase, EC 2.7.8.-
   2 Phosphatidylglycerol (13-methyltetradecanoyl, iso-C15) ⇌ cardiolipin (13-methyl-tetradecanoyl, iso-C15) + Glycerol  (cytosol)
   Genes: ECAI27_RS14290 or ECAI27_RS09910

27. isohexadecanoyl-cardiolipin synthase, EC 2.7.8.-
   2 Phosphatidylglycerol (14-methylpentadecanoyl, iso-C16) ⇌ cardiolipin (14-methyl-pentadecanoyl, iso-C16) + Glycerol  (cytosol)
   Genes: ECAI27_RS14290 or ECAI27_RS09910

28. isoheptadecanoyl-cardiolipin synthase, EC 2.7.8.-
   2 Phosphatidylglycerol (15-methyl-hexadecanoyl, iso-C17) ⇌ cardiolipin (15-methyl-hexadecanoyl, iso-C17) + Glycerol  (cytosol)
   Genes: ECAI27_RS14290 or ECAI27_RS09910

29. Glycerol dehydrogenase, EC 1.1.1.6
   Glycerol + Nicotinamide adenine dinucleotide → glycerone + proton + Nicotinamide adenine dinucleotide - reduced  (cytosol)
   Genes: (ECAI27_RS11765 or WP_000349589.1 or ECAI27_RS13010) or (ECAI27_RS13010 or WP_000349589.1 or ECAI27_RS11765)

30. Glycerol Kinase, EC 2.7.1.30
   ATP + Glycerol → ADP + Glycerol 3-phosphate + proton  (cytosol)
   Genes: WP_000136788.1 or ECAI27_RS02345

31. glycerol-3-phosphate acyltransferase (C12:0), EC 2.3.1.15
   Dodecanoyl-ACP (n-C12:0ACP) + Glycerol 3-phosphate → 1-acyl-sn-glycerol 3-phosphate(2-) + acyl carrier protein  (cytosol)
   Genes: (ECAI27_RS09820 or WP_001272796.1) or (ECAI27_RS16280 and ECAI27_RS09325)

32. 1-tetradecanoyl-sn-glycerol 3-phosphate O-acyltransferase (n-C12:0), EC 2.3.1.51
   1-acyl-sn-glycerol 3-phosphate(2-) + Dodecanoyl-ACP (n-C12:0ACP) → acyl carrier protein + 1,2-didodecanoyl-sn-glycerol 3-phosphate  (cytosol)
   Genes: WP_000965703.1 or ECAI27_RS20225

33. CDP-diacylglycerol synthetase (n-C12:0), EC 2.7.7.41
   CTP + proton + 1,2-didodecanoyl-sn-glycerol 3-phosphate → CDP-1,2-didodecanoylglycerol + Diphosphate  (cytosol)
   Genes: ECAI27_RS14840 or ECAI27_RS13375 or WP_000922446.1

34. CDP-Diacylglycerol pyrophostatase (n-C12:0), EC 3.6.1.26
   CDP-1,2-didodecanoylglycerol + Water → CMP + 2 proton + 1,2-didodecanoyl-sn-glycerol 3-phosphate  (cytosol)
   Genes: ECAI27_RS01220 or WP_000708994.1

35. Phosphatidylglycerol synthase (n-C12:0), EC 2.7.8.5
   CDP-1,2-didodecanoylglycerol + Glycerol 3-phosphate → CMP + proton + Phosphatidylglycerophosphate (didodecanoyl, n-C12:0)  (cytosol)
   Genes: ECAI27_RS0124605 or ECAI27_RS14835 or WP_001160180.1

36. phosphatidylglycerol phosphate phosphatase (n-C14:0), EC 3.1.3.27
   Water + Phosphatidylglycerophosphate (didodecanoyl, n-C12:0) → Phosphatidylglycerol (didodecanoyl, n-C12:0) + hydrogenphosphate  (cytosol)
   Genes: (WP_000154049.1 or ECAI27_RS10250) or (ECAI27_RS18115 or WP_001256538.1)

37. Phosphatidylserine syntase (n-C12:0), EC 2.7.8.8
   CDP-1,2-didodecanoylglycerol + L-serine → CMP + proton + phosphatidylserine (didodecanoyl, n-C12:0)  (cytosol)
   Genes: ECAI27_RS01030

38. Phosphatidylserine decarboxylase (n-C12:0), EC 4.1.1.65
   proton + phosphatidylserine (didodecanoyl, n-C12:0) → Carbon dioxide + phosphatidylethanolamine (didodecanoyl, n-C12:0)  (cytosol)
   Genes: ECAI27_RS21235

39. glycerol-3-phosphate acyltransferase (C14:0), EC 2.3.1.15
   Glycerol 3-phosphate + Myristoyl-ACP (n-C14:0ACP) → 1-tetradecanoyl-sn-glycerol 3-phosphate + acyl carrier protein  (cytosol)
   Genes: (ECAI27_RS09820 or WP_001272796.1) or (ECAI27_RS16280 and ECAI27_RS09325)

40. 1-tetradecanoyl-sn-glycerol 3-phosphate O-acyltransferase (n-C14:0), EC 2.3.1.51
   1-tetradecanoyl-sn-glycerol 3-phosphate + Myristoyl-ACP (n-C14:0ACP) → acyl carrier protein + 1,2-ditetradecanoyl-sn-glycerol 3-phosphate  (cytosol)
   Genes: ECAI27_RS20225 or WP_000965703.1

41. glycerol-3-phosphate acyltransferase (C14:1), EC 2.3.1.15
   Glycerol 3-phosphate + cis-tetradec-7-enoyl-[acyl-carrier protein] (n-C14:1) → 1-tetradec-7-enoyl-sn-glycerol 3-phosphate + acyl carrier protein  (cytosol)
   Genes: (ECAI27_RS09820 or WP_001272796.1) or (ECAI27_RS09325 and ECAI27_RS16280)

42. 1-tetradec-7-enoyl-sn-glycerol 3-phosphate O-acyltransferase (n-C14:1), EC 2.3.1.51
   1-tetradec-7-enoyl-sn-glycerol 3-phosphate + cis-tetradec-7-enoyl-[acyl-carrier protein] (n-C14:1) → acyl carrier protein + 1,2-ditetradec-7-enoyl-sn-glycerol 3-phosphate  (cytosol)
   Genes: ECAI27_RS20225 or WP_000965703.1

43. CDP-diacylglycerol synthetase (n-C14:1), EC 2.7.7.41
   CTP + proton + 1,2-ditetradec-7-enoyl-sn-glycerol 3-phosphate → CDP-1,2-ditetradec-7-enoylglycerol + Diphosphate  (cytosol)
   Genes: WP_000922446.1 or ECAI27_RS13375 or ECAI27_RS14840

44. CDP-Diacylglycerol pyrophostatase (n-C14:1), EC 3.6.1.26
   CDP-1,2-ditetradec-7-enoylglycerol + Water → CMP + 2 proton + 1,2-ditetradec-7-enoyl-sn-glycerol 3-phosphate  (cytosol)
   Genes: WP_000708994.1 or ECAI27_RS01220

45. Phosphatidylglycerol synthase (n-C14:1), EC 2.7.8.5
   CDP-1,2-ditetradec-7-enoylglycerol + Glycerol 3-phosphate → CMP + proton + Phosphatidylglycerophosphate (ditetradec-7-enoyl, n-C14:1)  (cytosol)
   Genes: ECAI27_RS0124605 or ECAI27_RS14835 or WP_001160180.1

46. phosphatidylglycerol phosphate phosphatase (n-C14:1), EC 3.1.3.27
   Water + Phosphatidylglycerophosphate (ditetradec-7-enoyl, n-C14:1) → Phosphatidylglycerol (ditetradec-7-enoyl, n-C14:1) + hydrogenphosphate  (cytosol)
   Genes: (ECAI27_RS10250 or WP_000154049.1) or (WP_001256538.1 or ECAI27_RS18115)

47. Phosphatidylserine syntase (n-C14:1), EC 2.7.8.8
   CDP-1,2-ditetradec-7-enoylglycerol + L-serine → CMP + proton + phosphatidylserine (ditetradec-7-enoyl, n-C14:1)  (cytosol)
   Genes: ECAI27_RS01030

48. Phosphatidylserine decarboxylase (n-C14:1), EC 4.1.1.65
   proton + phosphatidylserine (ditetradec-7-enoyl, n-C14:1) → Carbon dioxide + phosphatidylethanolamine (ditetradec-7-enoyl, n-C14:1)  (cytosol)
   Genes: ECAI27_RS21235

49. glycerol-3-phosphate acyltransferase (C16:0), EC 2.3.1.15
   Glycerol 3-phosphate + Palmitoyl-ACP (n-C16:0ACP) → 1-hexadecanoyl-sn-glycerol 3-phosphate + acyl carrier protein  (cytosol)
   Genes: (WP_001272796.1 or ECAI27_RS09820) or (ECAI27_RS09325 and ECAI27_RS16280)

50. palmitoyl-1-acylglycerol-3-phosphate O-acyltransferase, EC 2.3.1.51
   1-hexadecanoyl-sn-glycerol 3-phosphate + Palmitoyl-CoA (n-C16:0CoA) → Coenzyme A + 1,2-dihexadecanoyl-sn-glycerol 3-phosphate  (cytosol)
   Genes: WP_000965703.1 or ECAI27_RS20225

51. CDP-diacylglycerol synthetase (n-C16:0), EC 2.7.7.41
   CTP + proton + 1,2-dihexadecanoyl-sn-glycerol 3-phosphate → CDP-1,2-dihexadecanoylglycerol + Diphosphate  (cytosol)
   Genes: ECAI27_RS13375 or WP_000922446.1 or ECAI27_RS14840

52. CDP-Diacylglycerol pyrophostatase (n-C16:0), EC 3.6.1.26
   CDP-1,2-dihexadecanoylglycerol + Water → CMP + 2 proton + 1,2-dihexadecanoyl-sn-glycerol 3-phosphate  (cytosol)
   Genes: WP_000708994.1 or ECAI27_RS01220

53. Phosphatidylglycerol synthase (n-C16:0), EC 2.7.8.5
   CDP-1,2-dihexadecanoylglycerol + Glycerol 3-phosphate → CMP + proton + Phosphatidylglycerophosphate (dihexadecanoyl, n-C16:0)  (cytosol)
   Genes: WP_001160180.1 or ECAI27_RS0124605 or ECAI27_RS14835

54. phosphatidylglycerol phosphate phosphatase (n-C16:0), EC 3.1.3.27
   Water + Phosphatidylglycerophosphate (dihexadecanoyl, n-C16:0) → Phosphatidylglycerol (dihexadecanoyl, n-C16:0) + hydrogenphosphate  (cytosol)
   Genes: (WP_000154049.1 or ECAI27_RS10250) or (ECAI27_RS18115 or WP_001256538.1)

55. Phosphatidylserine syntase (n-C16:0), EC 2.7.8.8
   CDP-1,2-dihexadecanoylglycerol + L-serine → CMP + proton + phosphatidylserine (dihexadecanoyl, n-C16:0)  (cytosol)
   Genes: ECAI27_RS01030

56. Phosphatidylserine decarboxylase (n-C16:0), EC 4.1.1.65
   proton + phosphatidylserine (dihexadecanoyl, n-C16:0) → Carbon dioxide + phosphatidylethanolamine (dihexadecanoyl, n-C16:0)  (cytosol)
   Genes: ECAI27_RS21235

57. 1-hexadecanoyl-sn-glycerol 3-phosphate O-acyltransferase (n-C16:0), EC 2.3.1.51
   1-hexadecanoyl-sn-glycerol 3-phosphate + Palmitoyl-ACP (n-C16:0ACP) → acyl carrier protein + 1,2-dihexadecanoyl-sn-glycerol 3-phosphate  (cytosol)
   Genes: WP_000965703.1 or ECAI27_RS20225

58. glycerol-3-phosphate acyltransferase (C16:1), EC 2.3.1.15
   Glycerol 3-phosphate + cis-hexadec-9-enoyl-[acyl-carrier protein] (n-C16:1) → 1-hexadec-9-enoyl-sn-glycerol 3-phosphate + acyl carrier protein  (cytosol)
   Genes: (WP_001272796.1 or ECAI27_RS09820) or (ECAI27_RS16280 and ECAI27_RS09325)

59. 1-hexadec-7-enoyl-sn-glycerol 3-phosphate O-acyltransferase (n-C16:1), EC 2.3.1.51
   1-hexadec-9-enoyl-sn-glycerol 3-phosphate + cis-hexadec-9-enoyl-[acyl-carrier protein] (n-C16:1) → acyl carrier protein + 1,2-dihexadec-9-enoyl-sn-glycerol 3-phosphate  (cytosol)
   Genes: WP_000965703.1 or ECAI27_RS20225

60. CDP-diacylglycerol synthetase (n-C16:1), EC 2.7.7.41
   CTP + proton + 1,2-dihexadec-9-enoyl-sn-glycerol 3-phosphate → CDP-1,2-dihexadec-9-enoylglycerol + Diphosphate  (cytosol)
   Genes: WP_000922446.1 or ECAI27_RS13375 or ECAI27_RS14840

61. CDP-Diacylglycerol pyrophostatase (n-C16:1), EC 3.6.1.26
   CDP-1,2-dihexadec-9-enoylglycerol + Water → CMP + 2 proton + 1,2-dihexadec-9-enoyl-sn-glycerol 3-phosphate  (cytosol)
   Genes: ECAI27_RS01220 or WP_000708994.1

62. Phosphatidylglycerol synthase (n-C16:1), EC 2.7.8.5
   CDP-1,2-dihexadec-9-enoylglycerol + Glycerol 3-phosphate → CMP + proton + Phosphatidylglycerophosphate (dihexadec-9-enoyl, n-C16:1)  (cytosol)
   Genes: ECAI27_RS14835 or ECAI27_RS0124605 or WP_001160180.1

63. phosphatidylglycerol phosphate phosphatase (n-C16:1), EC 3.1.3.27
   Water + Phosphatidylglycerophosphate (dihexadec-9-enoyl, n-C16:1) → Phosphatidylglycerol (dihexadec-9-enoyl, n-C16:1) + hydrogenphosphate  (cytosol)
   Genes: (WP_000154049.1 or ECAI27_RS10250) or (ECAI27_RS18115 or WP_001256538.1)

64. Phosphatidylserine syntase (n-C16:1), EC 2.7.8.8
   CDP-1,2-dihexadec-9-enoylglycerol + L-serine → CMP + proton + phosphatidylserine (dihexadec-9-enoyl, n-C16:1)  (cytosol)
   Genes: ECAI27_RS01030

65. Phosphatidylserine decarboxylase (n-C16:1), EC 4.1.1.65
   proton + phosphatidylserine (dihexadec-9-enoyl, n-C16:1) → Carbon dioxide + phosphatidylethanolamine (dihexadec-9enoyl, n-C16:1)  (cytosol)
   Genes: ECAI27_RS21235

66. glycerol-3-phosphate acyltransferase (C18:0), EC 2.3.1.15
   Glycerol 3-phosphate + Octadecanoyl-ACP (n-C18:0ACP) → 1-octadecanoyl-sn-glycerol 3-phosphate + acyl carrier protein  (cytosol)
   Genes: (WP_001272796.1 or ECAI27_RS09820) or (ECAI27_RS16280 and ECAI27_RS09325)

67. stearoyl-1-acylglycerol-3-phosphate O-acyltransferase, EC 2.3.1.51
   1-octadecanoyl-sn-glycerol 3-phosphate + Stearoyl-CoA (n-C18:0CoA) → Coenzyme A + 1,2-dioctadecanoyl-sn-glycerol 3-phosphate  (cytosol)
   Genes: ECAI27_RS20225 or WP_000965703.1

68. CDP-diacylglycerol synthetase (n-C18:0), EC 2.7.7.41
   CTP + proton + 1,2-dioctadecanoyl-sn-glycerol 3-phosphate → CDP-1,2-dioctadecanoylglycerol + Diphosphate  (cytosol)
   Genes: ECAI27_RS14840 or ECAI27_RS13375 or WP_000922446.1

69. CDP-Diacylglycerol pyrophostatase (n-C18:0), EC 3.6.1.26
   CDP-1,2-dioctadecanoylglycerol + Water → CMP + 2 proton + 1,2-dioctadecanoyl-sn-glycerol 3-phosphate  (cytosol)
   Genes: ECAI27_RS01220 or WP_000708994.1

70. Phosphatidylglycerol synthase (n-C18:0), EC 2.7.8.5
   CDP-1,2-dioctadecanoylglycerol + Glycerol 3-phosphate → CMP + proton + Phosphatidylglycerophosphate (dioctadecanoyl, n-C18:0)  (cytosol)
   Genes: ECAI27_RS14835 or ECAI27_RS0124605 or WP_001160180.1

71. phosphatidylglycerol phosphate phosphatase (n-C18:0), EC 3.1.3.27
   Water + Phosphatidylglycerophosphate (dioctadecanoyl, n-C18:0) → Phosphatidylglycerol (dioctadecanoyl, n-C18:0) + hydrogenphosphate  (cytosol)
   Genes: (ECAI27_RS10250 or WP_000154049.1) or (ECAI27_RS18115 or WP_001256538.1)

72. Phosphatidylserine syntase (n-C18:0), EC 2.7.8.8
   CDP-1,2-dioctadecanoylglycerol + L-serine → CMP + proton + phosphatidylserine (dioctadecanoyl, n-C18:0)  (cytosol)
   Genes: ECAI27_RS01030

73. Phosphatidylserine decarboxylase (n-C18:0), EC 4.1.1.65
   proton + phosphatidylserine (dioctadecanoyl, n-C18:0) → Carbon dioxide + phosphatidylethanolamine (dioctadecanoyl, n-C18:0)  (cytosol)
   Genes: ECAI27_RS21235

74. 1-octadecanoyl-sn-glycerol 3-phosphate O-acyltransferase (n-C18:0), EC 2.3.1.51
   1-octadecanoyl-sn-glycerol 3-phosphate + Octadecanoyl-ACP (n-C18:0ACP) → acyl carrier protein + 1,2-dioctadecanoyl-sn-glycerol 3-phosphate  (cytosol)
   Genes: WP_000965703.1 or ECAI27_RS20225

75. glycerol-3-phosphate acyltransferase (C18:1), EC 2.3.1.15
   Glycerol 3-phosphate + cis-octadec-11-enoyl-[acyl-carrier protein] (n-C18:1) → 1-octadec-11-enoyl-sn-glycerol 3-phosphate + acyl carrier protein  (cytosol)
   Genes: (WP_001272796.1 or ECAI27_RS09820) or (ECAI27_RS16280 and ECAI27_RS09325)

76. 1-octadec-7-enoyl-sn-glycerol 3-phosphate O-acyltransferase (n-C18:1), EC 2.3.1.51
   1-octadec-11-enoyl-sn-glycerol 3-phosphate + cis-octadec-11-enoyl-[acyl-carrier protein] (n-C18:1) → acyl carrier protein + 1,2-dioctadec-11-enoyl-sn-glycerol 3-phosphate  (cytosol)
   Genes: ECAI27_RS20225 or WP_000965703.1

77. CDP-diacylglycerol synthetase (n-C18:1), EC 2.7.7.41
   CTP + proton + 1,2-dioctadec-11-enoyl-sn-glycerol 3-phosphate → CDP-1,2-dioctadec-11-enoylglycerol + Diphosphate  (cytosol)
   Genes: ECAI27_RS13375 or WP_000922446.1 or ECAI27_RS14840

78. CDP-Diacylglycerol pyrophostatase (n-C18:1), EC 3.6.1.26
   CDP-1,2-dioctadec-11-enoylglycerol + Water → CMP + 2 proton + 1,2-dioctadec-11-enoyl-sn-glycerol 3-phosphate  (cytosol)
   Genes: WP_000708994.1 or ECAI27_RS01220

79. Phosphatidylglycerol synthase (n-C18:1), EC 2.7.8.5
   CDP-1,2-dioctadec-11-enoylglycerol + Glycerol 3-phosphate → CMP + proton + Phosphatidylglycerophosphate (dioctadec-11-enoyl, n-C18:1)  (cytosol)
   Genes: ECAI27_RS0124605 or ECAI27_RS14835 or WP_001160180.1

80. phosphatidylglycerol phosphate phosphatase (n-C18:1), EC 3.1.3.27
   Water + Phosphatidylglycerophosphate (dioctadec-11-enoyl, n-C18:1) → Phosphatidylglycerol (dioctadec-11-enoyl, n-C18:1) + hydrogenphosphate  (cytosol)
   Genes: (WP_000154049.1 or ECAI27_RS10250) or (ECAI27_RS18115 or WP_001256538.1)

81. Phosphatidylserine syntase (n-C18:1), EC 2.7.8.8
   CDP-1,2-dioctadec-11-enoylglycerol + L-serine → CMP + proton + phosphatidylserine (dioctadec-11-enoyl, n-C18:1)  (cytosol)
   Genes: ECAI27_RS01030

82. Phosphatidylserine decarboxylase (n-C18:1), EC 4.1.1.65
   proton + phosphatidylserine (dioctadec-11-enoyl, n-C18:1) → Carbon dioxide + phosphatidylethanolamine (dioctadec-11-enoyl, n-C18:1)  (cytosol)
   Genes: ECAI27_RS21235

83. anteisopentadecanoyl-glycerol-3-phosphate O-acyltransferase, EC 2.3.1.15
   fa4coa,Anteiso-C15:0 CoA Anteisopentadecanoyl-CoA + Glycerol 3-phosphate + proton → 1-anteisopentadecanoyl-sn-glycerol 3-phosphate (12-methyl-tetradecanoyl, anteiso-C15) + Coenzyme A  (cytosol)
   Genes: (ECAI27_RS09820 or WP_001272796.1) or (ECAI27_RS09325 and ECAI27_RS16280)

84. anteisopentadecanoyl-1-acylglycerol-3-phosphate O-acyltransferase, EC 2.3.1.51
   1-anteisopentadecanoyl-sn-glycerol 3-phosphate (12-methyl-tetradecanoyl, anteiso-C15) + fa4coa,Anteiso-C15:0 CoA Anteisopentadecanoyl-CoA → Coenzyme A + proton + 1,2-dianteisopentadecanoyl-sn-glycerol 3-phosphate (12-methyl-tetradecanoyl, anteiso-C15)  (cytosol)
   Genes: WP_000965703.1 or ECAI27_RS20225

85. anteisopentadecanoyl-phosphatidate cytidylyltransferase, EC 2.7.7.41
   CTP + proton + 1,2-dianteisopentadecanoyl-sn-glycerol 3-phosphate (12-methyl-tetradecanoyl, anteiso-C15) → CDP-1,2-dianteisopentadecanoylglycerol (12-methyl-tetradecanoyl, anteiso-C15) + Diphosphate  (cytosol)
   Genes: ECAI27_RS14840 or WP_000922446.1 or ECAI27_RS13375

86. anteisopentadecanoyl-CDPdiacylglycerolsn-glycerol-3-phosphate 3-phosphatidyltransferase, EC 2.7.8.5
   CDP-1,2-dianteisopentadecanoylglycerol (12-methyl-tetradecanoyl, anteiso-C15) + Glycerol 3-phosphate → CMP + proton + Phosphatidylglycerophosphate (12-methyl-tetradecanoyl, anteiso-C15)  (cytosol)
   Genes: ECAI27_RS0124605 or ECAI27_RS14835 or WP_001160180.1